Methionine Metabolism in an organism or community that the file does not name
Subsystem of SRR9220414.asm1 (Gibbons-Lab/2021_microbiome_course_data), a genome-scale metabolic model of an organism or community that the file does not name. It holds 28 reactions and 19 genes.
The model file names no subsystems; reactions are grouped by the subsystem or pathway that their identifiers have in BiGG, VMH, KEGG or MetaCyc, so a group may be only a fragment of its pathway.

- 1,2-Dihydroxy-5-(methylthio)pent-1-en-3-one + O2 -> 4-Methylthio-2-oxobutanoate + Formate + H+ in the cytosol. Acireductone dioxygenase (EC 1.13.11.54), no gene assigned.
- 4-Methylthio-2-oxobutanoate + L-Glutamate <-> 2-Oxoglutarate + H+ + L-Methionine in the cytosol. Methionine transaminase (EC 2.6.1.5, 2.6.1.57), encoded by k141_70_21.
- ATP + H2O + L-Methionine -> S-Adenosyl-L-methionine + Phosphate + Diphosphate in the cytosol. Methionine adenosyltransferase (EC 2.5.1.6), encoded by k141_28_9.
- S-Adenosyl-L-methionine + Cytosine <-> 5-Methylcytosine + S-Adenosyl-L-homocysteine + H+ in the cytosol. Cytosine 5 methyltransferase (EC 2.1.1.37), no gene assigned.
- S-Adenosyl-L-homocysteine + H2O -> Adenine + S-Ribosyl-L-homocysteine in the cytosol. S-adenosylhomocysteine nucleosidase (EC 3.2.2.9), encoded by k141_1_109 or k141_68_154.
- S-Ribosyl-L-homocysteine -> 4,5-dihydroxy-2,3-pentanedione + L-Homocysteine in the cytosol. S-ribosylhomocysteine cleavage enzyme (EC 4.4.1.21), encoded by k141_68_159.
- S-Adenosyl-L-homocysteine + H2O <-> Adenosine + L-Homocysteine in the cytosol. Adenosylhomocysteinase (EC 3.3.1.1), encoded by k141_68_122.
- L-Homocysteine + L-Serine -> L-Cystathionine + H2O in the cytosol. Cystathionine beta synthase (EC 4.2.1.22), encoded by k141_68_163.
- L-Cystathionine + H2O -> 2-Oxobutanoate + L-Cysteine + Ammonium in the cytosol. Cystathionine g lyase (EC 4.4.1.1), encoded by k141_43_20 or k141_47_46 or k141_68_162.
- O Acetyl L homoserine + L-Cysteine <-> Acetate + L-Cystathionine + H+ in the cytosol. Metb1 (rev) (EC 2.5.1.48), encoded by k141_47_46.
- Acetate + H+ + L-Homocysteine + Sulfite + Oxidized thioredoxin -> O Acetyl L homoserine + Reduced thioredoxin + Thiosulfate in the cytosol. HCYSS2, encoded by k141_53_33.
- O Acetyl L homoserine + Methanethiol -> Acetate + H+ + L-Methionine in the cytosol. O acetylhomoserine  thiol  lyase (EC 2.5.1.49), encoded by k141_53_33.
- H2O + L-Methionine -> 2-Oxobutanoate + Methanethiol + Ammonium in the cytosol. Methionine g lyase (EC 4.4.1.11), encoded by k141_47_46 or k141_53_33 or k141_68_162.
- L-Homocysteine + 5 Methyltetrahydropteroyltri L glutamate C25H36N8O12 <-> Tetrahydropteroyltri L glutamate C24H34N8O12 + L-Methionine in the cytosol. MS_1, encoded by k141_68_37.
- O Acetyl L homoserine + Hydrogen sulfide -> Acetate + H+ + L-Homocysteine in the cytosol. O acetylhomoserine  thiol  lyase (EC 2.5.1.49), encoded by k141_47_46 or k141_53_33 or k141_68_162.
- S-Adenosyl-L-methionine + L-Homocysteine -> S-Adenosyl-L-homocysteine + H+ + L-Methionine in the cytosol. Homocysteine S-methyltransferase (EC 2.1.1.10), encoded by k141_41_25.
- L-Homocysteine + S-Methyl-L-methionine -> H+ + 2 L-Methionine in the cytosol. Homocysteine Methyltransferase (EC 2.1.1.10), no gene assigned.
- 5-Methyltetrahydrofolate + L-Homocysteine -> H+ + L-Methionine + 5,6,7,8-Tetrahydrofolate in the cytosol. Methionine synthase (EC 2.1.1.13), encoded by k141_25_5.
- L-Homocysteine + 5 Methyltetrahydropteroyltri L glutamate C25H36N8O12 -> Tetrahydropteroyltri L glutamate C24H34N8O12 + L-Methionine in the cytosol. 5 methyltetrahydropteroyltriglutamate homocysteine S methyltransferase (EC 2.1.1.14), encoded by k141_25_5.
- Hydrogen sulfide + O-Succinyl-L-homoserine <-> L-Homocysteine + Succinate + H+ in the cytosol. O succinylhomoserine lyase  H2S (EC 2.5.1.-, 2.5.1.48), encoded by k141_47_46 or k141_68_162.
- Hydrogen sulfide + O-Succinyl-L-homoserine <-> H+ + L-Homocysteine + Succinate in the cytosol. O-succinylhomoserine lyase (H2S) (EC 2.5.1.-, 2.5.1.48), encoded by k141_47_46 or k141_53_33.
- L-Methionine Sulfoxide + Reduced thioredoxin -> H2O + L-Methionine + Oxidized thioredoxin in the cytosol. L-methionine-S-oxide reductase (EC 1.8.4.13, 1.8.4.14), encoded by k141_50_2.
- L-methionine-R-sulfoxide + Reduced thioredoxin -> H2O + L-Methionine + Oxidized thioredoxin in the cytosol. L-methionine-R-sulfoxide reductase (EC 1.8.4.14), encoded by k141_50_2.
- L-Cystathionine + H2O -> L-Homocysteine + Ammonium + Pyruvate in the cytosol. Cystathionine b-lyase (EC 4.4.1.8), encoded by k141_47_46 or k141_52_27 or k141_58_20 or k141_62_5.
- L-Cysteine + O-Succinyl-L-homoserine -> L-Cystathionine + H+ + Succinate in the cytosol. O-succinylhomoserine lyase (L-cysteine) (EC 2.5.1.48), encoded by k141_47_46 or k141_53_33 or k141_68_162.
- Acetyl-CoA + L-Homoserine -> O Acetyl L homoserine + Coenzyme A in the cytosol. Homoserine O trans acetylase (EC 2.3.1.31), encoded by k141_1_64 or k141_53_33.
- L-Homoserine + Succinyl-CoA -> Coenzyme A + O-Succinyl-L-homoserine in the cytosol. Homoserine O-succinyltransferase (EC 2.3.1.46), encoded by k141_1_64.
- H2O + O-Succinyl-L-homoserine -> 2-Oxobutanoate + H+ + Ammonium + Succinate in the cytosol. O succinylhomoserine lyase  elimination   reversible (EC 2.5.1.48, 4.2.99.9), encoded by k141_47_46 or k141_68_162.

Genes: k141_1_109, k141_68_154, k141_68_122, k141_53_33, k141_47_46, k141_68_162, k141_70_21, k141_43_20, k141_52_27, k141_58_20, k141_62_5, k141_68_163, k141_41_25, k141_1_64, k141_28_9, k141_25_5, k141_50_2, k141_68_37, k141_68_159